One subsystem of Path2Models BMID000000140509, a genome-scale metabolic model of Pedobacter saltans (strain ATCC 51119 / DSM 12145 / JCM 21818 / LMG 10337 / NBRC 100064 / NCIMB 13643): 4 reactions and 8 genes.
The model assigns no subsystems; reactions are grouped by the KEGG pathway of their KEGG reaction, so a group may be only a fragment of its pathway. Arrows are two-way because the pipeline did not curate directions.

- H2O + MNXM9280 <-> N-acetyl-D-galactosamine + MNXM9325 in the intracellular. R07809_c (EC 3.2.1.52), encoded by Pedsa_0017 or Pedsa_0047 or Pedsa_0566 or Pedsa_1513 or Pedsa_1523 or Pedsa_2384.
- H2O + MNXM7904 <-> N-acetyl-D-galactosamine + MNXM9325 in the intracellular. R07810_c (EC 3.2.1.52), encoded by Pedsa_0017 or Pedsa_0047 or Pedsa_0566 or Pedsa_1513 or Pedsa_1523 or Pedsa_2384.
- H2O + MNXM9324 <-> N-acetyl-D-glucosamine + MNXM9329 in the intracellular. R07816_c (EC 3.2.1.50), encoded by Pedsa_1090.
- H2O + MNXM9339 <-> D-glucopyranuronate + MNXM9322 in the intracellular. MNXR17580_i (EC 3.2.1.31), encoded by Pedsa_2639.

Subsystem: Glycosaminoglycan degradation